EMBL GEMs Ruminococcus lactaris ATCC 29176: Transport
Organism: Ruminococcus lactaris ATCC 29176
59 reactions and 53 genes.
The model file names no subsystems; reactions are grouped by the subsystem or pathway that their identifiers have in BiGG, VMH, KEGG or MetaCyc, so a group may be only a fragment of its pathway.

- H+ [extracellular space] + 2-Phosphoglycolate [extracellular space] ⇌ 2-Phosphoglycolate [cytosol] + H+ [cytosol]. 2 Phosphoglycolate transport inout via proton symport, no gene assigned.
- 5-Methylthio-D-ribose [extracellular space] + H+ [extracellular space] ⇌ 5-Methylthio-D-ribose [cytosol] + H+ [cytosol]. 5 Methylthio D ribose transport inout via proton symport, no gene assigned.
- L Arabinitol [extracellular space] ⇌ L Arabinitol [cytosol]. L arabinitol transport via passive diffusion, no gene assigned.
- 4-Aminobenzoate [extracellular space] ⇌ 4-Aminobenzoate [cytosol]. 4 aminobenzoate extracellular to cytosol, no gene assigned.
- Phosphoenolpyruvate [cytosol] + N-Acetyl-D-glucosamine [extracellular space] → N-Acetyl-D-glucosamine 6-phosphate [cytosol] + Pyruvate [cytosol]. N-Acetyl-D-glucosamine transport via PEP:Pyr PTS, encoded by WP_044940822.1.
- L-Arabinose [extracellular space] + H+ [extracellular space] ⇌ L-Arabinose [cytosol] + H+ [cytosol]. L-arabinose transport via proton symport, encoded by NQ541_RS00580 [WP_005611433_1].
- ATP [cytosol] + Calcium [cytosol] + H2O [cytosol] → ADP [cytosol] + H+ [cytosol] + Phosphate [cytosol] + Calcium [extracellular space]. Calcium efflux  via ABC system (EC 3.6.3, 3.6.3.8), encoded by NQ541_RS05210 [WP_044940337_1].
- ATP [cytosol] + Cadmium [cytosol] + H2O [cytosol] → ADP [cytosol] + H+ [cytosol] + Phosphate [cytosol] + Cadmium [extracellular space]. Cadmium transport out via ABC system (EC 3.6.3.46), encoded by NQ541_RS00265 [WP_005608560_1] or NQ541_RS04220 [WP_005610615_1].
- H+ [extracellular space] + L-Citrulline [extracellular space] ⇌ L-Citrulline [cytosol] + H+ [cytosol]. Citrulline reversible transport via proton symport, no gene assigned.
- ATP [cytosol] + H2O [cytosol] + Co2+ [extracellular space] → ADP [cytosol] + Co2+ [cytosol] + H+ [cytosol] + Phosphate [cytosol]. Cobalt transport via ABC system, encoded by NQ541_RS09965 [WP_005611590_1] and NQ541_RS09960 [WP_005611592_1] and NQ541_RS09955 [WP_005611595_1].
- ATP [cytosol] + Cu2+ [cytosol] + H2O [cytosol] → ADP [cytosol] + H+ [cytosol] + Phosphate [cytosol] + Cu2+ [extracellular space]. Copper export via ATPase (EC 3.6.3.4), encoded by NQ541_RS10285 [WP_044940272_1].
- Cys-Gly [extracellular space] + H+ [extracellular space] → Cys-Gly [cytosol] + H+ [cytosol]. Cys Gly transport in via symport, no gene assigned.
- D-Alanine [extracellular space] + H+ [extracellular space] ⇌ D-Alanine [cytosol] + H+ [cytosol]. D-alanine transport via proton symport, encoded by NQ541_RS10970 [WP_005609064_1] or NQ541_RS01920 [WP_005612977_1].
- Dodecanoate (n-C12:0) [periplasm] + H+ [periplasm] → Dodecanoate (n-C12:0) [cytosol] + H+ [cytosol]. Dodecanoate transport via proton symport, no gene assigned.
- H+ [extracellular space] + Dextrin [extracellular space] → H+ [cytosol] + Dextrin [cytosol]. Dextrin transport in via proton symport, no gene assigned.
- H+ [extracellular space] + D-Serine [extracellular space] ⇌ H+ [cytosol] + D-Serine [cytosol]. D-serine transport via proton symport, encoded by NQ541_RS01920 [WP_005612977_1].
- ATP [cytosol] + H2O [cytosol] + Fe2+ [extracellular space] → ADP [cytosol] + Fe2+ [cytosol] + H+ [cytosol] + Phosphate [cytosol]. Iron (II) transport via ABC system, encoded by obgE [WP_005610040_1] or feoB [WP_005611265_1] or (feoB [WP_005610602_1] and NQ541_RS04185 [WP_023922258_1]).
- Formate [extracellular space] + H+ [extracellular space] → Formate [cytosol] + H+ [cytosol]. Formate transport in via proton symport, encoded by NQ541_RS12020 [WP_005609956_1].
- Phosphoenolpyruvate [cytosol] + D-Fructose [extracellular space] → D-Fructose 1-phosphate [cytosol] + Pyruvate [cytosol]. D-fructose transport via PEP:Pyr PTS, encoded by NQ541_RS04460 [WP_005609558_1] or (NQ541_RS04460 [WP_005609558_1] and ptsP [WP_005609561_1] and NQ541_RS01325 [WP_005611013_1]).
- ATP [cytosol] + H2O [cytosol] + D-Galactose [extracellular space] → ADP [cytosol] + D-Galactose [cytosol] + H+ [cytosol] + Phosphate [cytosol]. D-galactose transport via ABC system (EC 3.6.3.17), encoded by WP_005609021.1 or (WP_005609021.1 and NQ541_RS10835 [WP_005609026_1] and NQ541_RS10840 [WP_023920782_1]).
- Phosphoenolpyruvate [cytosol] + Galactitol [extracellular space] → Galactitol 1-phosphate [cytosol] + Pyruvate [cytosol]. Galactitol transport via PEP:Pyr PTS, no gene assigned.
- Phosphoenolpyruvate [cytosol] + D-Glucosamine [extracellular space] → D-Glucosamine 6-phosphate [cytosol] + Pyruvate [cytosol]. D-glucosamine transport via PEP:Pyr PTS, encoded by ptsP [WP_005609561_1] and NQ541_RS01325 [WP_005611013_1] and NQ541_RS09900 [WP_005611622_1].
- D-Gluconate [extracellular space] + H+ [extracellular space] ⇌ D-Gluconate [cytosol] + H+ [cytosol]. D-gluconate transport via proton symport, reversible, encoded by NQ541_RS12810 [WP_044939789_1].
- Phosphoenolpyruvate [cytosol] + D-Glucose [extracellular space] → D-Glucose 6-phosphate [cytosol] + Pyruvate [cytosol]. D-glucose transport via PEP:Pyr PTS, encoded by ptsP [WP_005609561_1] and NQ541_RS01325 [WP_005611013_1] and NQ541_RS11420 [WP_044939897_1].
- D-Glucuronate [extracellular space] + H+ [extracellular space] ⇌ D-Glucuronate [cytosol] + H+ [cytosol]. D-glucuronate transport via proton symport, reversible, no gene assigned.
- ATP [cytosol] + H2O [cytosol] + L-Glutamine [extracellular space] → ADP [cytosol] + L-Glutamine [cytosol] + H+ [cytosol] + Phosphate [cytosol]. L-glutamine transport via ABC system (EC 3.6.3.21), encoded by NQ541_RS07370 [WP_005610974_1] and NQ541_RS07365 [WP_005610979_1] and NQ541_RS07375 [WP_044905637_1].
- ATP [cytosol] + H2O [cytosol] + L-Glutamate [extracellular space] → ADP [cytosol] + L-Glutamate [cytosol] + H+ [cytosol] + Phosphate [cytosol]. L-glutamate transport via ABC system (EC 3.6.3.21), encoded by NQ541_RS07365 [WP_005610979_1] and NQ541_RS02130 [WP_005613044_1].
- L-Glutamate [extracellular space] + H+ [extracellular space] ⇌ L-Glutamate [cytosol] + H+ [cytosol]. L glutamate transport via proton symport  reversible, encoded by gltS [WP_005612236_1].
- L-Glutamate [extracellular space] + Sodium [extracellular space] → L-Glutamate [cytosol] + Sodium [cytosol]. Na+/glutamate symport, encoded by gltS [WP_005612236_1].
- H+ [extracellular space] + L-Isoleucine [extracellular space] ⇌ H+ [cytosol] + L-Isoleucine [cytosol]. L isoleucine reversible transport via proton symport, encoded by NQ541_RS08720 [WP_005612855_1] and NQ541_RS08715 [WP_005612857_1].
- H+ [extracellular space] + L-Leucine [extracellular space] ⇌ H+ [cytosol] + L-Leucine [cytosol]. L leucine reversible transport via proton symport, encoded by NQ541_RS08720 [WP_005612855_1] and NQ541_RS08715 [WP_005612857_1].
- L-Lactate [cytosol] + Sodium [cytosol] + 2 H+ [extracellular space] + L-Malate [extracellular space] → 2 H+ [cytosol] + L-Malate [cytosol] + L-Lactate [extracellular space] + Sodium [extracellular space]. Malate HNa lactate antiporter, encoded by NQ541_RS03425 [WP_005610503_1].
- ATP [cytosol] + H2O [cytosol] + Maltoheptaose [extracellular space] → ADP [cytosol] + H+ [cytosol] + Maltoheptaose [cytosol] + Phosphate [cytosol]. MALTHPabc, no gene assigned.
- H+ [extracellular space] + D-Mannose 1-phosphate [extracellular space] ⇌ H+ [cytosol] + D-Mannose 1-phosphate [cytosol]. MAN1P transport inout via proton symport, no gene assigned.
- ATP [cytosol] + H2O [cytosol] + L-Methionine [extracellular space] → ADP [cytosol] + H+ [cytosol] + L-Methionine [cytosol] + Phosphate [cytosol]. L-methionine transport via ABC system, encoded by NQ541_RS09620 [WP_005611224_1] and NQ541_RS09615 [WP_005611225_1] and NQ541_RS09610 [WP_005611227_1].
- Magnesium [extracellular space] → Magnesium [cytosol]. Magnesium transport in/out via permease (no H+), encoded by NQ541_RS08270 [WP_005611736_1] or mgtE [WP_005612746_1].
- H+ [extracellular space] + Mn2+ [extracellular space] → H+ [cytosol] + Mn2+ [cytosol]. Manganese transport in via proton symport, no gene assigned.
- H+ [extracellular space] + Nitrite [extracellular space] ⇌ H+ [cytosol] + Nitrite [cytosol]. Nitrite transport in via proton symport, reversible, no gene assigned.
- H+ [periplasm] + Undecaprenyl diphosphate galactose-rhamnose-mannose-abequose-acetyl [cytosol] → H+ [cytosol] + Undecaprenyl diphosphate galactose-rhamnose-mannose-abequose-acetyl [periplasm]. O-antigen unit (O5) translocase, no gene assigned.
- Undecaprenyl diphosphate galactose-rhamnose-mannose-abequose-acetyl [periplasm] → Undecaprenyl diphosphate galactose-rhamnose-mannose-abequose-acetyl [extracellular space]. O-antigen unit (O5) translocase, no gene assigned.
- H+ [periplasm] + Octadecanoate (n-C18:0) [periplasm] → H+ [cytosol] + Octadecanoate (n-C18:0) [cytosol]. Octadecanoate transport via proton symport, no gene assigned.
- H+ [periplasm] + Octadecenoate (n-C18:1) [periplasm] → H+ [cytosol] + Octadecenoate (n-C18:1) [cytosol]. Octadecenoate transport via proton symport, no gene assigned.
- H+ [extracellular space] + Oxalate [extracellular space] → H+ [cytosol] + Oxalate [cytosol]. Oxalate transport in via proton symport, no gene assigned.
- H+ [extracellular space] + Phenylacetic acid [extracellular space] ⇌ H+ [cytosol] + Phenylacetic acid [cytosol]. PACt2r, no gene assigned.
- Phthiocerol dimycocerosate A (Mtb) [cytosol] → Phthiocerol dimycocerosate A (Mtb) [extracellular space]. Pdima translocase, no gene assigned.
- ATP [cytosol] + H2O [cytosol] + Phosphate [extracellular space] → ADP [cytosol] + H+ [cytosol] + 2 Phosphate [cytosol]. Phosphate transport via ABC system (EC 3.6.3.27), encoded by pstB [WP_005608918_1] or (pstB [WP_005608918_1] and pstA [WP_005608919_1] and pstC [WP_005608921_1] and NQ541_RS02785 [WP_005608922_1]).
- 3 Sodium [extracellular space] + Phosphate [extracellular space] → 3 Sodium [cytosol] + Phosphate [cytosol]. Phosphate transport in/out via three Na+ symporter, encoded by NQ541_RS06510 [WP_044940992_1].
- H+ [extracellular space] + Raffinose [extracellular space] → H+ [cytosol] + Raffinose [cytosol]. Raffinose transport in via proton symport, no gene assigned.
- H+ [extracellular space] + Riboflavin [extracellular space] → H+ [cytosol] + Riboflavin [cytosol]. Riboflavin transport in via proton symport, encoded by WP_023921080.1.
- 3 H+ [cytosol] + NAD+ [cytosol] + Ferredoxin (reduced form 4:2) [cytosol] → NADH [cytosol] + 2 H+ [extracellular space] + Ferredoxin (oxidized form 4:2) [cytosol]. Ferredoxin:NAD oxidoreductase ( 2 protons traslocation), encoded by rsxC [WP_005612581_1] and NQ541_RS05735 [WP_005612585_1] and rsxE [WP_005612587_1] and NQ541_RS05725 [WP_005612589_1] and NQ541_RS05720 [WP_005612591_1] and NQ541_RS05740 [WP_044941058_1].
- H+ [extracellular space] + Sulfate [extracellular space] → H+ [cytosol] + Sulfate [cytosol]. Sulfate transport in via proton symport, encoded by NQ541_RS01260 [WP_005611035_1] or WP_044940680.1.
- Sulfur [extracellular space] ⇌ Sulfur [cytosol]. Sulfur diffusion, spontaneous (no gene).
- ATP [cytosol] + H2O [cytosol] + Sulfate [extracellular space] → ADP [cytosol] + H+ [cytosol] + Phosphate [cytosol] + Sulfate [cytosol]. Sulfate transport via ABC system (EC 3.6.3.25), encoded by WP_044940680.1.
- H+ [extracellular space] + Thymine [extracellular space] ⇌ H+ [cytosol] + Thymine [cytosol]. Thymine transport inout via proton symport, no gene assigned.
- ATP [cytosol] + H2O [cytosol] + Thiosulfate [extracellular space] → ADP [cytosol] + H+ [cytosol] + Phosphate [cytosol] + Thiosulfate [cytosol]. Thiosulfate transport via ABC system (EC 3.6.3.25), encoded by WP_044940680.1.
- H+ [extracellular space] + Uracil [extracellular space] → H+ [cytosol] + Uracil [cytosol]. Uracil transport in via proton symport, encoded by uraA [WP_005610243_1].
- H+ [extracellular space] + L-Valine [extracellular space] ⇌ H+ [cytosol] + L-Valine [cytosol]. L valine reversible transport via proton symport, encoded by NQ541_RS08720 [WP_005612855_1] and NQ541_RS08715 [WP_005612857_1].
- H+ [extracellular space] + Xanthine [extracellular space] → H+ [cytosol] + Xanthine [cytosol]. Xanthine transport in via proton symport, encoded by NQ541_RS10400 [WP_005609834_1].
- ATP [cytosol] + H2O [cytosol] + Zinc [extracellular space] → ADP [cytosol] + H+ [cytosol] + Phosphate [cytosol] + Zinc [cytosol]. Zinc transport via ABC system (EC 3.6.3.5), no gene assigned.